Cardiolipin Biosynthesis CL(16:0/16:0/16:0/20:4(5Z,8Z,11Z,14Z)) (SMP0083368, PW084386)

Organism: Caenorhabditis elegans
Category: Metabolic

Description:
Cardiolipin (CL) is an important component of the inner mitochondrial membrane where it constitutes about 20% of the total lipid composition. It is essential for the optimal function of numerous enzymes that are involved in mitochondrial energy metabolism (Wikipedia). Cardiolipin biosynthesis occurs mainly in the mitochondria, but there also exists an alternative synthesis route for CDP-diacylglycerol that takes place in the endoplasmic reticulum. This second route may supplement this pathway. All membrane-localized enzymes are coloured dark green in the image. First, dihydroxyacetone phosphate (or glycerone phosphate) from glycolysis is used by the cytosolic enzyme glycerol-3-phosphate dehydrogenase [NAD(+)] to synthesize sn-glycerol 3-phosphate. Second, the mitochondrial outer membrane enzyme glycerol-3-phosphate acyltransferase esterifies an acyl-group to the sn-1 position of sn-glycerol 3-phosphate to form 1-acyl-sn-glycerol 3-phosphate (lysophosphatidic acid or LPA). Third, the enzyme 1-acyl-sn-glycerol-3-phosphate acyltransferase converts LPA into phosphatidic acid (PA or 1,2-diacyl-sn-glycerol 3-phosphate) by esterifying an acyl-group to the sn-2 position of the glycerol backbone. PA is then transferred to the inner mitochondrial membrane to continue cardiolipin synthesis. Fourth, magnesium-dependent phosphatidate cytidylyltransferase catalyzes the conversion of PA into CDP-diacylglycerol. Fifth, CDP-diacylglycerol--glycerol-3-phosphate 3-phosphatidyltransferase synthesizes phosphatidylglycerophosphate (PGP). Sixth, phosphatidylglycerophosphatase and protein-tyrosine phosphatase dephosphorylates PGP to form phosphatidylglycerol (PG). Last, cardiolipin synthase catalyzes the synthesis of cardiolipin by transferring a phosphatidyl group from a second CDP-diacylglycerol to PG.

Reactions and transport:
1. NADH + Dihydroxyacetone phosphate + Hydrogen Ion => NAD + Glycerol 3-phosphate; catalysed by Glycerol-3-phosphate dehydrogenase [NAD(+)], cytoplasmic (gpdh-2)
2. Palmityl-CoA + Glycerol 3-phosphate => Coenzyme A + LPA(16:0/0:0); catalysed by Probable glycerol-3-phosphate acyltransferase, mitochondrial (acl-6)
3. Palmityl-CoA + LPA(16:0/0:0) => Coenzyme A + PA(16:0/16:0); catalysed by Putative 1-acyl-sn-glycerol-3-phosphate acyltransferase acl-1 (acl-1)
4. Transport: PA(16:0/16:0) [Mitochondrial Outer Membrane] => PA(16:0/16:0) [Mitochondrial Inner Membrane]
5. Cytidine triphosphate + PA(16:0/16:0) => Pyrophosphate + CDP-DG(16:0/16:0); catalysed by Phosphatidate cytidylyltransferase (cdgs-1); EC 2.7.7.41
6. Glycerol 3-phosphate + CDP-DG(16:0/16:0) => Cytidine monophosphate + PGP(16:0/16:0); catalysed by CDP-diacylglycerol--glycerol-3-phosphate 3-phosphatidyltransferase (pgs-1); EC 2.7.8.5
7. Water + PGP(16:0/16:0) => PG(16:0/16:0) + Phosphate; catalysed by Uncharacterized protein (F13D11.3)
8. CDP-DG(16:0/20:4(5Z,8Z,11Z,14Z)) + PG(16:0/16:0) => Cytidine monophosphate + CL(16:0/16:0/16:0/20:4(5Z,8Z,11Z,14Z)); catalysed by Probable cardiolipin synthase (CMP-forming) (crls-1)

Linked pathways:
Glycolysis via Dihydroxyacetone phosphate

Proteins:
Probable glycerol-3-phosphate dehydrogenase 2 (gpdh-2, P34517); Probable cardiolipin synthase (CMP-forming) (crls-1, O01916); Uncharacterized protein (F13D11.3, Q19388); CDP-diacylglycerol--glycerol-3-phosphate 3-phosphatidyltransferase (pgs-1, Q9BL79); Phosphatidate cytidylyltransferase (cdgs-1, P53439); Putative 1-acyl-sn-glycerol-3-phosphate acyltransferase acl-1 (acl-1, Q93841); Probable glycerol-3-phosphate acyltransferase, mitochondrial (acl-6, Q22949)

Metabolites:
CDP-DG(16:0/16:0); CDP-DG(16:0/20:4(5Z,8Z,11Z,14Z)); CL(16:0/16:0/16:0/20:4(5Z,8Z,11Z,14Z)); Coenzyme A; Cytidine monophosphate; Cytidine triphosphate; Dihydroxyacetone phosphate; Glycerol 3-phosphate; Hydrogen Ion; LPA(16:0/0:0); NAD; NADH; PA(16:0/16:0); PG(16:0/16:0); PGP(16:0/16:0); Palmityl-CoA; Phosphate; Pyrophosphate; Water